Organism: Bos taurus
Category: Metabolic

## Description
A triglyceride (TG, triacylglycerol, TAG, or triacylglyceride) is an ester derived from glycerol and three fatty acids. Triglycerides are the main constituents of body fat in humans and other animals, as well as vegetable fat. They are also present in the blood to enable the bidirectional transference of adipose fat and blood glucose from the liver, and are a major component of human skin oils (Wikipedia). De novo biosynthesis of triglycerides is also known as the phosphatidic acid pathway, and it is mainly associated with the liver and adipose tissue. All membrane-localized enzymes are coloured dark green in the image. First, dihydroxyacetone phosphate (or glycerone phosphate) from glycolysis is used by the cytosolic enzyme glycerol-3-phosphate dehydrogenase [NAD(+)] to synthesize sn-glycerol 3-phosphate. Second, the mitochondrial outer membrane enzyme glycerol-3-phosphate acyltransferase esterifies an acyl-group to the sn-1 position of sn-glycerol 3-phosphate to form 1-acyl-sn-glycerol 3-phosphate (lysophosphatidic acid or LPA). The next three steps are localized to the endoplasmic reticulum membrane. The enzyme 1-acyl-sn-glycerol-3-phosphate acyltransferase converts LPA into phosphatidic acid (1,2-diacyl-sn-glycerol 3-phosphate) by esterifying an acyl-group to the sn-2 position of the glycerol backbone. Next, magnesium-dependent phosphatidate phosphatase catalyzes the conversion of phosphatidic acid into diacylglycerol. Last, the enzyme diacylglycerol O-acyltransferase synthesizes triacylglycerol from diacylglycerol and a fatty acyl-CoA.

## Reactions
1. NADH + Dihydroxyacetone phosphate + Hydrogen Ion => NAD + Glycerol 3-phosphate; catalysed by Glycerol-3-phosphate dehydrogenase [NAD(+)], cytoplasmic (GPD1)
2. gamma-Linolenoyl-CoA + Glycerol 3-phosphate => Coenzyme A + LPA(18:3(6Z,9Z,12Z)/0:0); catalysed by Dihydroxyacetone phosphate acyltransferase (GNPAT)
3. Transport: LPA(18:3(6Z,9Z,12Z)/0:0) [Mitochondrial Outer Membrane] => LPA(18:3(6Z,9Z,12Z)/0:0) [Endoplasmic Reticulum Membrane]
4. LPA(18:3(6Z,9Z,12Z)/0:0) + Eicosatetraenoyl-CoA => Coenzyme A + PA(18:3(6Z,9Z,12Z)/20:4(8Z,11Z,14Z,17Z)); catalysed by 1-acyl-sn-glycerol-3-phosphate acyltransferase alpha (AGPAT1)
5. Water + PA(18:3(6Z,9Z,12Z)/20:4(8Z,11Z,14Z,17Z)) => Phosphate + DG(18:3(6Z,9Z,12Z)/20:4(8Z,11Z,14Z,17Z)/0:0); catalysed by Lipin 1 (LPIN1)
6. DG(18:3(6Z,9Z,12Z)/20:4(8Z,11Z,14Z,17Z)/0:0) + Erucoyl-CoA => Coenzyme A + TG(18:3(6Z,9Z,12Z)/20:4(8Z,11Z,14Z,17Z)/22:1(13Z)); catalysed by Diacylglycerol O-acyltransferase 1 (DGAT1)

## Linked pathways
Glycolysis via Dihydroxyacetone phosphate

## Proteins
Glycerol-3-phosphate dehydrogenase [NAD(+)], cytoplasmic (GPD1, Q5EA88); Dihydroxyacetone phosphate acyltransferase (GNPAT, A4IF87); Lipin 1 (LPIN1, E1BPE8); Diacylglycerol O-acyltransferase 1 (DGAT1, Q8MK44); 1-acyl-sn-glycerol-3-phosphate acyltransferase alpha (AGPAT1, Q95JH2)

## Metabolites
Coenzyme A; DG(18:3(6Z,9Z,12Z)/20:4(8Z,11Z,14Z,17Z)/0:0); Dihydroxyacetone phosphate; Eicosatetraenoyl-CoA; Erucoyl-CoA; Glycerol 3-phosphate; Hydrogen Ion; LPA(18:3(6Z,9Z,12Z)/0:0); NAD; NADH; PA(18:3(6Z,9Z,12Z)/20:4(8Z,11Z,14Z,17Z)); Phosphate; TG(18:3(6Z,9Z,12Z)/20:4(8Z,11Z,14Z,17Z)/22:1(13Z)); Water; gamma-Linolenoyl-CoA

Pathway: De Novo Triacylglycerol Biosynthesis TG(18:3(6Z,9Z,12Z)/20:4(8Z,11Z,14Z,17Z)/22:1(13Z)) (SMP0075758, PW076774)